Organism: Enterobacter cloacae subsp. cloacae ATCC 13047
Category: Metabolite Pathway / Metabolic
Propagated by homology from SMP0000993

## Summary
The pathway starts with a 3-phosphoglyceric acid interacting with an NAD driven D-3-phosphoglycerate dehydrogenase / α-ketoglutarate reductase resulting in an NADH, a hydrogen ion and a phosphohydroxypyruvic acid. This compound then interacts with an L-glutamic acid through a 3-phosphoserine aminotransferase / phosphohydroxythreonine aminotransferase resulting in a oxoglutaric acid and a DL-D-phosphoserine. The latter compound then interacts with a water molecule through a phosphoserine phosphatase resulting in a phosphate and an L-serine. The L-serine interacts with an acetyl-coa through a serine acetyltransferase resulting in a release of a Coenzyme A and a O-Acetylserine. The O-acetylserine then interacts with a hydrogen sulfide through a O-acetylserine sulfhydrylase A resulting in an acetic acid, a hydrogen ion and an L-cysteine

Pathway: Secondary Metabolites: Cysteine Biosynthesis from Serine (SMP0453119)